EMBL GEMs Butyricicoccus pullicaecorum 1 2: Citric Acid Cycle
Organism: Butyricicoccus pullicaecorum 1 2
7 reactions and 8 genes.
The model file names no subsystems; reactions are grouped by the subsystem or pathway that their identifiers have in BiGG, VMH, KEGG or MetaCyc, so a group may be only a fragment of its pathway.

reaction | equation | compartment | EC | gene rule | PMID
FUM: Fumarase | Fumarate + H2O ⇌ L-Malate | cytosol | 4.2.1.2 | WP_016147608.1 and WP_016148132.1 | -
MDH: Malate dehydrogenase | L-Malate + NAD+ ⇌ H+ + NADH + Oxaloacetate | cytosol | 1.1.1.37 | WP_016146403.1 or WP_016148217.1 | -
CS: Citrate synthase | Acetyl-CoA + H2O + Oxaloacetate → Citrate + CoA + H+ | cytosol | 2.3.3.3 | WP_016147564.1 | -
ACONT: Aconitase | Citrate ⇌ Isocitrate | cytosol | 4.2.1.3 | WP_040332563.1 | -
ACONTb: Aconitase (half-reaction B, Isocitrate hydro-lyase) | Cis-Aconitate + H2O ⇌ Isocitrate | cytosol | 4.2.1.3 | WP_040332563.1 | -
ACONTa: Aconitase (half-reaction A, Citrate hydro-lyase) | Citrate ⇌ Cis-Aconitate + H2O | cytosol | 4.2.1.3 | WP_040332563.1 | -
SUCD1: Succinate dehydrogenase | FADH2 + Fumarate → FAD + Succinate | cytosol | 1.3.5.1 | WP_016149076.1 or WP_016149078.1 | -

Genes: WP_040332563.1, WP_016147564.1, WP_016147608.1, WP_016148132.1, WP_016146403.1, WP_016148217.1, WP_016149076.1, WP_016149078.1